Organism: Fusobacterium periodonticum 2_1_31
Category: Metabolite Pathway / Metabolic
Propagated by homology from SMP0002039

Summary:
The process of oleic acid B-oxidation starts with a 2-trans,5-cis-tetradecadienoyl-CoA that can be either be processed by an enoyl-CoA hydratase by interacting with a water molecules resulting in a 3-hydroxy-5-cis-tetradecenoyl-CoA, which can be oxidized in the fatty acid beta-oxidation. On the other hand 2-trans,5-cis-tetradecadienoyl-CoA can become a 3-trans,5-cis-tetradecadienoyl-CoA through a isomerase. This results interact with a water molecule through a acyl-CoA thioesterase resulting in a hydrogen ion, a coenzyme A and a 3,5-tetradecadienoate

Pathway: Oleic Acid Oxidation (SMP0464833)